Phosphatidylethanolamine Biosynthesis PE(18:0/22:6(4Z,7Z,10Z,13Z,16Z,19Z)) (SMP0015226, PW016098)

Organism: Homo sapiens
Category: Metabolite Pathway / Metabolic

Summary
Phosphatidylethanolamines (PE) are a class of phospholipids that incorporate a phosphoric acid headgroup into a diacylglycerol backbone. They are the second most abundant phospholipid in eukaryotic cell membranes, and contrary to phosphatidylcholine, it is concentrated with phosphatidylserine in the cell membrane's inner leaflet. In Homo sapiens, there exist two phosphatidylethanolamine biosynthesis pathways. In the visualization, all enzymes that are dark green in colour are membrane-localized. The first pathway synthesizes phosphatidylethanolamine from ethanolamine via the Kennedy pathway. First, the cytosol-localized enzyme choline/ethanolamine kinase catalyzes the conversion of choline into phosphocholine. Second, choline-phosphate cytidylyltransferase, localized to the endoplasmic reticulum membrane, catalyzes the conversion of phosphocholine to CDP-choline. Last, choline/ethanolaminephosphotransferase catalyzes phosphatidylcholine biosynthesis from CDP-choline. It requires either magnesium or manganese ions as cofactors. Phosphatidylethanolamine is also synthesized from phosphatidylserine at the mitochondrial inner membrane by phosphatidylserine decarboxylase. Phosphatidylserine, itself, is synthesized using a base-exchange reaction with phosphatidylcholine. This reaction is catalyzed by phosphatidylserine synthase which is located in the endoplasmic reticulum membrane.

Steps
1. L-Serine + PC(18:0/22:6(4Z,7Z,10Z,13Z,16Z,19Z)) => Choline + PS(18:0/22:6(4Z,7Z,10Z,13Z,16Z,19Z)); catalysed by Phosphatidylserine synthase 1 (PTDSS1); EC 2.7.8.-
2. PS(18:0/22:6(4Z,7Z,10Z,13Z,16Z,19Z)) => Carbon dioxide + PE(18:0/22:6(4Z,7Z,10Z,13Z,16Z,19Z)); catalysed by Phosphatidylserine decarboxylase proenzyme (PISD)
3. Ethanolamine + Adenosine triphosphate => Adenosine diphosphate + Hydrogen Ion + O-Phosphoethanolamine; catalysed by Choline kinase alpha (CHKA); EC 2.7.1.82
4. Cytidine triphosphate + O-Phosphoethanolamine => CDP-Ethanolamine + Pyrophosphate; catalysed by Ethanolamine-phosphate cytidylyltransferase (PCYT2); EC 2.7.7.14
5. CDP-Ethanolamine + DG(18:0/22:6(4Z,7Z,10Z,13Z,16Z,19Z)/0:0) => Cytidine monophosphate + PE(18:0/22:6(4Z,7Z,10Z,13Z,16Z,19Z)); catalysed by Choline/ethanolaminephosphotransferase 1 (CEPT1)

Linked pathways
Phosphatidylcholine Biosynthesis via PC(18:0/22:6(4Z,7Z,10Z,13Z,16Z,19Z))

Proteins
Phosphatidylserine synthase 1 (PTDSS1, P48651); Phosphatidylserine decarboxylase proenzyme (PISD, Q9UG56); Ethanolamine-phosphate cytidylyltransferase (PCYT2, Q99447); Choline/ethanolaminephosphotransferase 1 (CEPT1, Q9Y6K0); Choline kinase alpha (CHKA, P35790)

Metabolites
Adenosine diphosphate; Adenosine triphosphate; CDP-Ethanolamine; Carbon dioxide; Choline; Cytidine monophosphate; Cytidine triphosphate; DG(18:0/22:6(4Z,7Z,10Z,13Z,16Z,19Z)/0:0); Ethanolamine; Hydrogen Ion; L-Serine; O-Phosphoethanolamine; PC(18:0/22:6(4Z,7Z,10Z,13Z,16Z,19Z)); PE(18:0/22:6(4Z,7Z,10Z,13Z,16Z,19Z)); PS(18:0/22:6(4Z,7Z,10Z,13Z,16Z,19Z)); Pyrophosphate

References
PMID 22791820, PMID 10893425, PMID 19915674, PMID 1618328, PMID 16554811, PMID 15489334, PMID 9083101, PMID 14702039